A KEGG organism pathway
Organism: Streptococcus pneumoniae Taiwan19F-14 (serotype 19F) (Prokaryotes > Bacteria > Bacilli > Streptococcus)
Genes are placed on KEGG's reference pathway by orthology. The organism may not use every step.

Reaction sequence 1:
1. Acetyl-CoA <=> Acetyl phosphate. Acetyl-CoA + Orthophosphate <=> CoA + Acetyl phosphate (R00230, EC 2.3.1.8). Catalysed by phosphate acetyltransferase: pta (SPT_1145).
2. Acetyl phosphate <=> Acetate. ATP + Acetate <=> ADP + Acetyl phosphate (R00315, EC 2.7.2.1). Catalysed by acetate kinase: ackA (SPT_2039).

Name of this pathway: Taurine and hypotaurine metabolism - Streptococcus pneumoniae Taiwan19F-14 (serotype 19F)
KEGG pathway snt00430
Class: Metabolism > Metabolism of other amino acids

Modules complete in this genome:
Phosphate acetyltransferase-acetate kinase pathway, acetyl-CoA => acetate (M00579)
